Aminoacyl-tRNA biosynthesis in Helicobacter pylori ELS37
Subsystem of Path2Models BMID000000141035, a genome-scale metabolic model of Helicobacter pylori ELS37. It holds 23 reactions and 26 genes.
The model assigns no subsystems; reactions are grouped by the KEGG pathway of their KEGG reaction, so a group may be only a fragment of its pathway. Arrows are two-way because the pipeline did not curate directions.

1. selenophosphate:L-seryl-tRNASec selenium transferase (MNXR55909_i), EC 2.9.1.1
   H(+) + phosphate + L-selenocysteinyl-tRNA(Sec) <-> selenophosphate + L-seryl-tRNA(Sec)  (intracellular)
   Genes: HPELS_07795

2. L-serine:tRNASec ligase (AMP-forming) (MNXR60695_i), EC 6.1.1.11
   H(+) + ATP + L-serine + tRNA(Sec) <-> diphosphate(3-) + AMP + L-seryl-tRNA(Sec)  (intracellular)
   Genes: HPELS_07630

3. L-glutamate:tRNA(Glu) ligase (AMP-forming) (MNXR48752_i), EC 6.1.1.17, 6.1.1.24
   ATP + L-glutamate + tRNA(Glu) <-> diphosphate(3-) + AMP + L-glutamyl-tRNA(Glu)  (intracellular)
   Genes: HPELS_03320 or HPELS_04480

4. Glu-tRNA(Gln):L-glutamine amido-ligase(ADP-forming) (MNXR59559_i), EC 6.3.5.7
   H2O + ATP + L-glutamine zwitterion + L-glutamyl-tRNA(Glu) <-> 2 H(+) + ADP + L-glutamate + Gln-tRNA(Gln) + phosphate  (intracellular)
   Genes: HPELS_01625 or HPELS_02365 or HPELS_03240

5. Asp-tRNA(Asn):L-glutamine amido-ligase (ADP-forming) (MNXR36000_i), EC 6.3.5.6
   H2O + ATP + L-glutamine zwitterion + L-aspartyl-tRNA(Asn) <-> 2 H(+) + ADP + L-glutamate + Asn-tRNA(Asn) + phosphate  (intracellular)
   Genes: HPELS_01625 or HPELS_02365 or HPELS_03240

6. L-Isoleucine:tRNA(Ile) ligase (AMP-forming) (MNXR48610_i), EC 6.1.1.5
   H(+) + diphosphate(3-) + AMP + L-isoleucyl-tRNA(Ile) <-> L-isoleucine zwitterion + ATP + tRNA(Ile)  (intracellular)
   Genes: HPELS_07305

7. L-Histidine:tRNA(His) ligase (AMP-forming) (MNXR48609_i), EC 6.1.1.21
   H(+) + diphosphate(3-) + AMP + L-histidyl-tRNA(His) <-> L-histidine zwitterion + ATP + tRNA(His)  (intracellular)
   Genes: HPELS_06185

8. L-Phenylalanine:tRNA(Ala) ligase (AMP-forming) (MNXR48614_i), EC 6.1.1.20
   H(+) + diphosphate(3-) + AMP + L-phenylalanyl-tRNA(Phe) <-> ATP + tRNA(Phe) + L-phenylalanine  (intracellular)
   Genes: HPELS_01435 or HPELS_01440

9. L-Arginine:tRNA(Arg) ligase (AMP-forming) (MNXR48603_i), EC 6.1.1.19
   2 H(+) + diphosphate(3-) + AMP + Arg-tRNA(Arg) <-> ATP + L-argininium(1+) + tRNA(Arg)  (intracellular)
   Genes: HPELS_05155

10. L-Cysteine:tRNA(Cys) ligase (AMP-forming) (MNXR55176_i), EC 6.1.1.16
   H(+) + ATP + L-cysteine zwitterion + tRNA(Cys) <-> diphosphate(3-) + AMP + L-cysteinyl-tRNA(Cys)  (intracellular)
   Genes: HPELS_02115

11. glycine:tRNA(Gly) ligase (AMP-forming) (MNXR48608_i), EC 6.1.1.14
   H(+) + diphosphate(3-) + AMP + glycyl-tRNA(Gly) <-> glycine + ATP + tRNA(Gly)  (intracellular)
   Genes: HPELS_01640 or HPELS_01700

12. L-Aspartate:tRNA(Asp) ligase (AMP-forming) (MNXR55086_i), EC 6.1.1.12, 6.1.1.23
   ATP + L-aspartate(1-) + tRNA(Asp) <-> diphosphate(3-) + AMP + L-aspartyl-tRNA(Asn)  (intracellular)
   Genes: HPELS_03480

13. L-Serine:tRNA(Ser) ligase (AMP-forming) (MNXR48615_i), EC 6.1.1.11
   H(+) + diphosphate(3-) + AMP + L-seryl-tRNA(Ser) <-> ATP + L-serine + tRNA(Ser)  (intracellular)
   Genes: HPELS_07630

14. L-Methionine:tRNAMet ligase (AMP-forming) (MNXR48613_i), EC 6.1.1.10
   H(+) + diphosphate(3-) + AMP + Met-tRNA(Met) <-> ATP + L-methionine zwitterion + tRNA(Met)  (intracellular)
   Genes: HPELS_01500

15. L-Valine:tRNAVal ligase (AMP-forming) (MNXR50045_i), EC 6.1.1.9
   H(+) + diphosphate(3-) + AMP + L-valyl-tRNA(Val) <-> L-valine zwitterion + ATP + tRNA(Val)  (intracellular)
   Genes: HPELS_05980

16. L-Alanine:tRNA(Ala) ligase (AMP-forming) (MNXR39686_i), EC 6.1.1.7
   H(+) + diphosphate(3-) + AMP + Ala-tRNA(Ala) <-> ATP + L-alanine zwitterion + tRNA(Ala)  (intracellular)
   Genes: HPELS_06440

17. L-Lysine:tRNALys ligase (AMP-forming) (MNXR55679_i), EC 6.1.1.6
   H(+) + ATP + L-lysinium(1+) + MNXM95609 <-> diphosphate(3-) + AMP + L-lysyl-tRNA(Lys)  (intracellular)
   Genes: HPELS_05865

18. L-Leucine:tRNA(Leu) ligase (AMP-forming) (MNXR48611_i), EC 6.1.1.4
   H(+) + diphosphate(3-) + AMP + Leu-tRNA(Leu) <-> L-leucine zwitterion + ATP + tRNA(Leu)  (intracellular)
   Genes: HPELS_08050

19. L-Threonine:tRNA(Thr) ligase (AMP-forming) (MNXR48616_i), EC 6.1.1.3
   H(+) + diphosphate(3-) + AMP + L-threonyl-tRNA(Thr) <-> L-threonine zwitterion + ATP + tRNA(Thr)  (intracellular)
   Genes: HPELS_00635

20. L-Tryptophan -tRNA(Trp) ligase (AMP-forming) (MNXR48617_i), EC 6.1.1.2
   H(+) + diphosphate(3-) + AMP + L-tryptophyl-tRNA(Trp) <-> ATP + tRNA(Trp) + L-tryptophan zwitterion  (intracellular)
   Genes: HPELS_06515

21. L-Tyrosine:tRNA(Tyr) ligase (AMP-forming) (MNXR39679_i), EC 6.1.1.1
   H(+) + diphosphate(3-) + AMP + L-tyrosyl-tRNA(Tyr) <-> ATP + L-tyrosine zwitterion + tRNA(Tyr)  (intracellular)
   Genes: HPELS_02640

22. L-proline:tRNA(Pro) ligase (AMP-forming) (MNXR39691_i), EC 6.1.1.15
   H(+) + diphosphate(3-) + AMP + L-prolyl-tRNA(Pro) <-> L-proline + ATP + tRNA(Pro)  (intracellular)
   Genes: HPELS_05565

23. 10-Formyltetrahydrofolate:L-methionyl-tRNA N-formyltransferase (MNXR55425_i), EC 2.1.2.9
   (6S)-5,6,7,8-tetrahydrofolate + N-formylmethionyl-tRNA(fMet) <-> 10-formyltetrahydrofolate(2-) + Met-tRNA(Met)  (intracellular)
   Genes: HPELS_00955